One subsystem of model_modified (SysBioChalmers/EnzymeConstrained_humanModels), a genome-scale metabolic model of Homo sapiens: 7 reactions and 5 genes.

- CoA + malonyl-carnitin <-> L-carnitine + malonyl-CoA in the peroxisome. HMR_3028 (EC 2.3.1.21), encoded by CPT1A or CPT1B. PMID 1735445, 1988962, 2355017, 6361812, 7892212.
- L-carnitine [cytosol] + O-acetylcarnitine [peroxisome] <-> L-carnitine [peroxisome] + O-acetylcarnitine [cytosol]. HMR_3029, encoded by CRAT. PMID 14598172, 1735445, 18406340, 1988962, 2351134, 2355017, 6361812, 7892212, 8132483.
- CoA + O-acetylcarnitine <-> acetyl-CoA + L-carnitine in the peroxisome. HMR_3030 (EC 2.3.1.7), encoded by CRAT. PMID 2351134, 12562770, 14598172, 6361812, 8132483.
- L-carnitine [cytosol] + L-octanoylcarnitine [peroxisome] <-> L-carnitine [peroxisome] + L-octanoylcarnitine [cytosol]. HMR_3033, encoded by SLC25A20. PMID 14598172, 18406340, 6361812, 8132483, 1735445, 1988962, 2351134, 2355017, 7892212.
- CoA + L-octanoylcarnitine <-> L-carnitine + octanoyl-CoA in the peroxisome. HMR_3034 (EC 2.3.1.137), encoded by CROT. PMID 1735445, 1988962, 2355017, 6361812, 7892212.
- L-carnitine [cytosol] + O-propanoylcarnitine [peroxisome] <-> L-carnitine [peroxisome] + O-propanoylcarnitine [cytosol]. HMR_3035, encoded by SLC25A20.
- CoA + O-propanoylcarnitine <-> L-carnitine + propanoyl-CoA in the peroxisome. HMR_3037 (EC 2.3.1.137), encoded by CRAT. PMID 2351134, 12562770.

Genes: CPT1A, CPT1B, CRAT, SLC25A20, CROT

Subsystem: Carnitine shuttle (peroxisomal)